Drug metabolism - cytochrome P450 in an organism or community that the file does not name
Subsystem of iRC1080-Chapman2 (AaronGao95/MNA), a genome-scale metabolic model of an organism or community that the file does not name. It holds 11 reactions and 6 genes.

- Citalopram + O2 → Demethylcitalopram + Formate + H+ in the cytosol. citalopram demethylase, encoded by CRv4_Au5.s7.g14253.t1 or CRv4_Au5.s7.g14520.t1 or CRv4_Au5.s7.g14521.t1.
- Demethylcitalopram + O2 → Didemethylcitalopram + Formate + H+ in the cytosol. demethylcitalopram demethylase, encoded by CRv4_Au5.s7.g14253.t1 or CRv4_Au5.s7.g14520.t1 or CRv4_Au5.s7.g14521.t1.
- Didemethylcitalopram + H2O + O2 → Citalopram aldehyde + Hydrogen peroxide + Ammonium in the cytosol. didemethylcitalopram:oxygen oxidoreductase (deaminating) (EC 1.4.3.4), encoded by CRv4_Au5.s9.g15260.t1.
- Citalopram aldehyde + H2O + O2 → Citalopram propionic acid + H+ + Hydrogen peroxide in the cytosol. citalopram aldehyde:oxygen oxidoreductase (EC 1.2.3.1), encoded by CRv4_Au5.s18.g7940.t1.
- Demethylcitalopram + H2O + O2 → Citalopram aldehyde + Hydrogen peroxide + Methylamine in the cytosol. demethylcitalopram:oxygen oxidoreductase (deaminating) (EC 1.4.3.4), encoded by CRv4_Au5.s9.g15260.t1.
- Citalopram + NADH + O2 → Citalopram N-oxide + H2O + NAD+ in the cytosol. citalopram monooxygenase, encoded by CRv4_Au5.s7.g14253.t1 or CRv4_Au5.s7.g14520.t1 or CRv4_Au5.s7.g14521.t1.
- Citalopram + H2O + O2 → Citalopram aldehyde + dimethylamine + Hydrogen peroxide in the cytosol. citalopram:oxygen oxidoreductase (deaminating), encoded by CRv4_Au5.s9.g15260.t1.
- H2O + Lidocaine → 2,6-Dimethylaniline + N,N-Diethylglycine + H+ in the extra-organism. lidocaine amidohydrolase (EC 3.1.1.1), encoded by CRv4_Au5.s3.g10440.t1.
- Lidocaine + 2 O2 → 2 Formate + 2 H+ + Monoethylglycinexylidide in the cytosol. lidocaine demethylase, encoded by CRv4_Au5.s7.g14253.t1 or CRv4_Au5.s7.g14520.t1 or CRv4_Au5.s7.g14521.t1.
- H+ + Lidocaine + NADPH + O2 → 3-Hydroxylidocaine + H2O + NADP+ in the cytosol. lidocaine monooxygenase (EC 1.14.13.-, 1.14.14.1), encoded by CRv4_Au5.s7.g14253.t1 or CRv4_Au5.s7.g14520.t1 or CRv4_Au5.s7.g14521.t1.
- H2O + Monoethylglycinexylidide → 2,6-Dimethylaniline + N-Ethylglycine + H+ in the extra-organism. monoethylglycinexylidide amidohydrolase (EC 3.1.1.1), encoded by CRv4_Au5.s3.g10440.t1.

Genes: CRv4_Au5.s18.g7940.t1, CRv4_Au5.s7.g14253.t1, CRv4_Au5.s7.g14520.t1, CRv4_Au5.s7.g14521.t1, CRv4_Au5.s9.g15260.t1, CRv4_Au5.s3.g10440.t1